Pathway: Phenylalanine metabolism - Citrobacter amalonaticus FDAARGOS_165
KEGG pathway caf00360
Organism: Citrobacter amalonaticus FDAARGOS_165 (Prokaryotes > Bacteria > Enterobacteria > Citrobacter)
The steps and any description are KEGG's general ones. This genome's genes are matched to them by orthology.
Only part of this genome's gene assignments is listed here.
Class: Metabolism > Amino acid metabolism

[Reactions]
Phenylpyruvate <=> L-Phenylalanine. L-Phenylalanine + 2-Oxoglutarate <=> Phenylpyruvate + L-Glutamate (R00694, EC 2.6.1.1, 2.6.1.57, 2.6.1.9). Catalysed by aspartate aminotransferase: AL524_17955; histidinol-phosphate aminotransferase: AL524_11810; aromatic-amino-acid transaminase: AL524_05140.
D-Phenylalanine => Phenylpyruvate. D-Phenylalanine + H2O + Quinone <=> Phenylpyruvate + Ammonia + Hydroquinone (R01374, EC 1.4.5.1). Catalysed by D-amino-acid dehydrogenase: AL524_13715.
L-Phenylalanine => N-Acetyl-L-phenylalanine. Acetyl-CoA + L-Phenylalanine <=> CoA + N-Acetyl-L-phenylalanine (R00693, EC 2.3.1.53). Catalysed by L-phenylalanine/L-methionine N-acetyltransferase: AL524_01360.
L-Phenylalanine => 2-Phenylacetamide. L-Phenylalanine + Oxygen <=> 2-Phenylacetamide + CO2 (R00698, EC 1.11.1.21). Catalysed by catalase-peroxidase: katG (AL524_04455).
